ReBMGly (HelgeMonsson/MasterThesis): Glycerophospholipid metabolism (part 2 of 2)
Organism: Escherichia coli str. K-12 substr. MG1655
248 reactions and 26 genes.
The model file names no subsystems; reactions are grouped by the subsystem or pathway that their identifiers have in BiGG, VMH, KEGG or MetaCyc, so a group may be only a fragment of its pathway.

126. Apolipoprotein N-acyltransferase (phosphatidylethanolamine, periplasm) (ALPATE160pp)
   Applipoprotein + Phosphatidylethanolamine (dihexadecanoyl, n-C16:0) => 2-Acyl-sn-glycero-3-phosphoethanolamine (n-C16:0) + Lipoprotein  (periplasm)
   Genes: lpp [b1677] and lnt [b0657]

127. Aldose reductase (acetol) (ALR4x)
   Acetol cytosol + H+ + Nicotinamide adenine dinucleotide - reduced => (R)-Propane-1,2-diol + Nicotinamide adenine dinucleotide  (cytosol)
   Genes: gldA [b3945]

128. Glycerophosphodiester phosphodiesterase (Glycerophosphocholine) (GPDDA1), EC 3.1.4.2, 3.1.4.46
   Sn-Glycero-3-phosphocholine + H2O => Choline + Glycerol 3-phosphate + H+  (cytosol)
   Genes: ugpQ [b3449]

129. Glycerophosphodiester phosphodiesterase (Glycerophosphocholine) (GPDDA1pp), EC 3.1.4.2, 3.1.4.46
   Sn-Glycero-3-phosphocholine + H2O => Choline + Glycerol 3-phosphate + H+  (periplasm)
   Genes: glpQ [b2239]

130. Glycerophosphodiester phosphodiesterase (Glycerophosphoserine) (GPDDA3), EC 3.1.4.46
   Glycerophosphoserine + H2O => Glycerol 3-phosphate + H+ + L-Serine  (cytosol)
   Genes: ugpQ [b3449]

131. Glycerophosphodiester phosphodiesterase (Glycerophosphoserine) (GPDDA3pp), EC 3.1.4.46
   Glycerophosphoserine + H2O => Glycerol 3-phosphate + H+ + L-Serine  (periplasm)
   Genes: glpQ [b2239]

132. Glycerophosphodiester phosphodiesterase (Glycerophosphoinositol) (GPDDA5), EC 3.1.4.44
   Sn-Glycero-3-phospho-1-inositol + H2O => Glycerol 3-phosphate + H+ + Myo-Inositol  (cytosol)
   Genes: ugpQ [b3449]

133. Glycerophosphodiester phosphodiesterase (Glycerophosphoinositol) (GPDDA5pp), EC 3.1.4.44
   Sn-Glycero-3-phospho-1-inositol + H2O => Glycerol 3-phosphate + H+ + Myo-Inositol  (periplasm)
   Genes: glpQ [b2239]

134. Lysophospholipase L2 (2-acylglycerophosphotidate, n-C12:0) (LPLIPAL2A120), EC 3.1.1.5
   2-dodecanoyl-sn-glycerol 3-phosphate + H2O => Dodecanoate (n-C12:0) + Glycerol 3-phosphate + 2 H+  (cytosol)
   Genes: pldB [b3825]

135. Lysophospholipase L2 (2-acylglycerophosphotidate, n-C14:0) (LPLIPAL2A140), EC 3.1.1.5
   2-tetradecanoyl-sn-glycerol 3-phosphate + H2O => Glycerol 3-phosphate + 2 H+ + Tetradecanoate (n-C14:0)  (cytosol)
   Genes: pldB [b3825]

136. Lysophospholipase L2 (2-acylglycerophosphotidate, n-C14:1) (LPLIPAL2A141), EC 3.1.1.5
   2-tetradec-7-enoyl-sn-glycerol 3-phosphate + H2O => Glycerol 3-phosphate + 2 H+ + Tetradecenoate (n-C14:1)  (cytosol)
   Genes: pldB [b3825]

137. Lysophospholipase L2 (2-acylglycerophosphotidate, n-C16:0) (LPLIPAL2A160), EC 3.1.1.5
   2-hexadecanoyl-sn-glycerol 3-phosphate + H2O => Glycerol 3-phosphate + 2 H+ + Hexadecanoate (n-C16:0)  (cytosol)
   Genes: pldB [b3825]

138. Lysophospholipase L2 (2-acylglycerophosphotidate, n-C16:1) (LPLIPAL2A161)
   2-hexadec-9-enoyl-sn-glycerol 3-phosphate + H2O => Glycerol 3-phosphate + 2 H+ + Hexadecenoate (n-C16:1)  (cytosol)
   Genes: pldB [b3825]

139. Lysophospholipase L2 (2-acylglycerophosphotidate, n-C18:0) (LPLIPAL2A180), EC 3.1.1.5
   2-octadecanoyl-sn-glycerol 3-phosphate + H2O => Glycerol 3-phosphate + 2 H+ + Octadecanoate (n-C18:0)  (cytosol)
   Genes: pldB [b3825]

140. Lysophospholipase L2 (2-acylglycerophosphotidate, n-C18:1) (LPLIPAL2A181)
   2-octadec-11-enoyl-sn-glycerol 3-phosphate + H2O => Glycerol 3-phosphate + 2 H+ + Octadecenoate (n-C18:1)  (cytosol)
   Genes: pldB [b3825]

141. Lysophospholipase L2 (2-acylglycerophosphoethanolamine, n-C12:0) (LPLIPAL2E120)
   2-Acyl-sn-glycero-3-phosphoethanolamine (n-C12:0) + H2O => Dodecanoate (n-C12:0) + Sn-Glycero-3-phosphoethanolamine + H+  (cytosol)
   Genes: pldB [b3825]

142. Lysophospholipase L2 (2-acylglycerophosphoethanolamine, n-C14:0) (LPLIPAL2E140)
   2-Acyl-sn-glycero-3-phosphoethanolamine (n-C14:0) + H2O => Sn-Glycero-3-phosphoethanolamine + H+ + Tetradecanoate (n-C14:0)  (cytosol)
   Genes: pldB [b3825]

143. Lysophospholipase L2 (2-acylglycerophosphoethanolamine, n-C14:1) (LPLIPAL2E141)
   2-Acyl-sn-glycero-3-phosphoethanolamine (n-C14:1) + H2O => Sn-Glycero-3-phosphoethanolamine + H+ + Tetradecenoate (n-C14:1)  (cytosol)
   Genes: pldB [b3825]

144. Lysophospholipase L2 (2-acylglycerophosphoethanolamine, n-C16:0) (LPLIPAL2E160), EC 3.1.1.5
   2-Acyl-sn-glycero-3-phosphoethanolamine (n-C16:0) + H2O => Sn-Glycero-3-phosphoethanolamine + H+ + Hexadecanoate (n-C16:0)  (cytosol)
   Genes: pldB [b3825]

145. Lysophospholipase L2 (2-acylglycerophosphoethanolamine, n-C16:1) (LPLIPAL2E161)
   2-Acyl-sn-glycero-3-phosphoethanolamine (n-C16:1) + H2O => Sn-Glycero-3-phosphoethanolamine + H+ + Hexadecenoate (n-C16:1)  (cytosol)
   Genes: pldB [b3825]

146. Lysophospholipase L2 (2-acylglycerophosphoethanolamine, n-C18:0) (LPLIPAL2E180), EC 3.1.1.5
   2-Acyl-sn-glycero-3-phosphoethanolamine (n-C18:0) + H2O => Sn-Glycero-3-phosphoethanolamine + H+ + Octadecanoate (n-C18:0)  (cytosol)
   Genes: pldB [b3825]

147. Lysophospholipase L2 (2-acylglycerophosphoethanolamine, n-C18:1) (LPLIPAL2E181)
   2-Acyl-sn-glycero-3-phosphoethanolamine (n-C18:1) + H2O => Sn-Glycero-3-phosphoethanolamine + H+ + Octadecenoate (n-C18:1)  (cytosol)
   Genes: pldB [b3825]

148. Lysophospholipase L2 (2-acylglycerophosphoglycerol, n-C12:0) (LPLIPAL2G120)
   2-Acyl-sn-glycero-3-phosphoglycerol (n-C12:0) + H2O => Dodecanoate (n-C12:0) + Glycerophosphoglycerol + H+  (cytosol)
   Genes: pldB [b3825]

149. Lysophospholipase L2 (2-acylglycerophosphoglycerol, n-C14:0) (LPLIPAL2G140)
   2-Acyl-sn-glycero-3-phosphoglycerol (n-C14:0) + H2O => Glycerophosphoglycerol + H+ + Tetradecanoate (n-C14:0)  (cytosol)
   Genes: pldB [b3825]

150. Lysophospholipase L2 (2-acylglycerophosphoglycerol, n-C14:1) (LPLIPAL2G141)
   2-Acyl-sn-glycero-3-phosphoglycerol (n-C14:1) + H2O => Glycerophosphoglycerol + H+ + Tetradecenoate (n-C14:1)  (cytosol)
   Genes: pldB [b3825]

151. Lysophospholipase L2 (2-acylglycerophosphoglycerol, n-C16:0) (LPLIPAL2G160)
   2-Acyl-sn-glycero-3-phosphoglycerol (n-C16:0) + H2O => Glycerophosphoglycerol + H+ + Hexadecanoate (n-C16:0)  (cytosol)
   Genes: pldB [b3825]

152. Lysophospholipase L2 (2-acylglycerophosphoglycerol, n-C16:1) (LPLIPAL2G161)
   2-Acyl-sn-glycero-3-phosphoglycerol (n-C16:1) + H2O => Glycerophosphoglycerol + H+ + Hexadecenoate (n-C16:1)  (cytosol)
   Genes: pldB [b3825]

153. Lysophospholipase L2 (2-acylglycerophosphoglycerol, n-C18:0) (LPLIPAL2G180)
   2-Acyl-sn-glycero-3-phosphoglycerol (n-C18:0) + H2O => Glycerophosphoglycerol + H+ + Octadecanoate (n-C18:0)  (cytosol)
   Genes: pldB [b3825]

154. Lysophospholipase L2 (2-acylglycerophosphoglycerol, n-C18:1) (LPLIPAL2G181)
   2-Acyl-sn-glycero-3-phosphoglycerol (n-C18:1) + H2O => Glycerophosphoglycerol + H+ + Octadecenoate (n-C18:1)  (cytosol)
   Genes: pldB [b3825]

155. Phosphatidylglycerol phosphate phosphatase (periplasm, n-C14:0) (PGPP120pp), EC 3.1.3.27
   H2O + Phosphatidylglycerophosphate (didodecanoyl, n-C12:0) => Phosphatidylglycerol (didodecanoyl, n-C12:0) + Phosphate  (periplasm)
   Genes: pgpA [b0418] or pgpB [b1278]

156. Cardiolipin synthase (periplasmic, n-C12:0) (CLPNS120pp)
   2 Phosphatidylglycerol (didodecanoyl, n-C12:0) <=> Cardiolipin (tetradodecanoyl, n-C12:0) + Glycerol  (periplasm)
   Genes: clsB [b0789] or clsA [b1249]

157. Cardiolipin hydrolase (periplasm, n-C12:0) (CLPNH120pp)
   Cardiolipin (tetradodecanoyl, n-C12:0) + H2O => H+ + 1,2-didodecanoyl-sn-glycerol 3-phosphate + Phosphatidylglycerol (didodecanoyl, n-C12:0)  (periplasm)

158. Phosphatidate phosphatase (periplasmic, n-C12:0) (PAPA120pp)
   H2O + 1,2-didodecanoyl-sn-glycerol 3-phosphate => 1,2-Diacyl-sn-glycerol (didodecanoyl, n-C12:0) + Phosphate  (periplasm)
   Genes: pgpB [b1278]

159. Phospholipase A1 (phosphatidate, n-C12:0) (periplasm) (PLIPA1A120pp), EC 3.1.1.32
   H2O + 1,2-didodecanoyl-sn-glycerol 3-phosphate => 2-dodecanoyl-sn-glycerol 3-phosphate + Dodecanoate (n-C12:0)  (periplasm)
   Genes: pldA [b3821]

160. Phospholipase A2 (phosphatidate, n-C12:0) (periplasm) (PLIPA2A120pp), EC 3.1.1.4
   H2O + 1,2-didodecanoyl-sn-glycerol 3-phosphate => 1-dodecanoyl-sn-glycerol 3-phosphate + Dodecanoate (n-C12:0) + H+  (periplasm)
   Genes: pldA [b3821]

161. Lysophospholipase L1 (2-acylglycerophosphotidate, n-C12:0) (periplasm) (LPLIPAL1A120pp), EC 3.1.1.5
   1-dodecanoyl-sn-glycerol 3-phosphate + H2O => Dodecanoate (n-C12:0) + Glycerol 3-phosphate + H+  (periplasm)
   Genes: tesA [b0494]

162. Phospholipase A1 (phosphatidylglycerol, n-C12:0) (periplasm) (PLIPA1G120pp)
   H2O + Phosphatidylglycerol (didodecanoyl, n-C12:0) => 2-Acyl-sn-glycero-3-phosphoglycerol (n-C12:0) + Dodecanoate (n-C12:0) + H+  (periplasm)
   Genes: pldA [b3821]

163. Phospholipase A2 (phosphatidylglycerol, n-C12:0) (periplasm) (PLIPA2G120pp)
   H2O + Phosphatidylglycerol (didodecanoyl, n-C12:0) => 1-Acyl-sn-glycero-3-phosphoglycerol (n-C12:0) + Dodecanoate (n-C12:0) + H+  (periplasm)
   Genes: pldA [b3821]

164. Lysophospholipase L1 (2-acylglycerophosphoglycerol, n-C12:0) (periplasm) (LPLIPAL1G120pp)
   1-Acyl-sn-glycero-3-phosphoglycerol (n-C12:0) + H2O => Dodecanoate (n-C12:0) + Glycerophosphoglycerol + H+  (periplasm)
   Genes: tesA [b0494]

165. Glycerophosphodiester phosphodiesterase (Glycerophosphoglycerol) (GPDDA4pp), EC 3.1.4.46
   Glycerophosphoglycerol + H2O => Glycerol 3-phosphate + Glycerol + H+  (periplasm)
   Genes: glpQ [b2239]

166. Cardiolipin synthase (periplasmic, n-C14:0) (CLPNS140pp)
   2 Phosphatidylglycerol (ditetradecanoyl, n-C14:0) <=> Cardiolipin (tetratetradecanoyl, n-C14:0) + Glycerol  (periplasm)
   Genes: clsA [b1249] or clsB [b0789]

167. Cardiolipin hydrolase (periplasm, n-C14:0) (CLPNH140pp)
   Cardiolipin (tetratetradecanoyl, n-C14:0) + H2O => H+ + 1,2-ditetradecanoyl-sn-glycerol 3-phosphate + Phosphatidylglycerol (ditetradecanoyl, n-C14:0)  (periplasm)

168. Phosphatidate phosphatase (periplasmic, n-C14:0) (PAPA140pp)
   H2O + 1,2-ditetradecanoyl-sn-glycerol 3-phosphate => 1,2-Diacyl-sn-glycerol (ditetradecanoyl, n-C14:0) + Phosphate  (periplasm)
   Genes: pgpB [b1278]

169. Phospholipase A1 (phosphatidate, n-C14:0) (periplasm) (PLIPA1A140pp), EC 3.1.1.32
   H2O + 1,2-ditetradecanoyl-sn-glycerol 3-phosphate => 2-tetradecanoyl-sn-glycerol 3-phosphate + Tetradecanoate (n-C14:0)  (periplasm)
   Genes: pldA [b3821]

170. Phospholipase A2 (phosphatidate, n-C14:0) (periplasm) (PLIPA2A140pp), EC 3.1.1.4
   H2O + 1,2-ditetradecanoyl-sn-glycerol 3-phosphate => 1-tetradecanoyl-sn-glycerol 3-phosphate + H+ + Tetradecanoate (n-C14:0)  (periplasm)
   Genes: pldA [b3821]

171. Lysophospholipase L1 (2-acylglycerophosphotidate, n-C14:0) (periplasm) (LPLIPAL1A140pp), EC 3.1.1.5
   1-tetradecanoyl-sn-glycerol 3-phosphate + H2O => Glycerol 3-phosphate + H+ + Tetradecanoate (n-C14:0)  (periplasm)
   Genes: tesA [b0494]

172. Phospholipase A1 (phosphatidylglycerol, n-C14:0) (periplasm) (PLIPA1G140pp)
   H2O + Phosphatidylglycerol (ditetradecanoyl, n-C14:0) => 2-Acyl-sn-glycero-3-phosphoglycerol (n-C14:0) + H+ + Tetradecanoate (n-C14:0)  (periplasm)
   Genes: pldA [b3821]

173. Phospholipase A2 (phosphatidylglycerol, n-C14:0) (periplasm) (PLIPA2G140pp)
   H2O + Phosphatidylglycerol (ditetradecanoyl, n-C14:0) => 1-Acyl-sn-glycero-3-phosphoglycerol (n-C14:0) + H+ + Tetradecanoate (n-C14:0)  (periplasm)
   Genes: pldA [b3821]

174. Lysophospholipase L1 (2-acylglycerophosphoglycerol, n-C14:0) (periplasm) (LPLIPAL1G140pp)
   1-Acyl-sn-glycero-3-phosphoglycerol (n-C14:0) + H2O => Glycerophosphoglycerol + H+ + Tetradecanoate (n-C14:0)  (periplasm)
   Genes: tesA [b0494]

175. Cardiolipin synthase (periplasmic, n-C14:1) (CLPNS141pp)
   2 Phosphatidylglycerol (ditetradec-7-enoyl, n-C14:1) <=> Cardiolipin (tetratetradec-7-enoyl, n-C14:1) + Glycerol  (periplasm)
   Genes: clsA [b1249] or clsB [b0789]

176. Cardiolipin hydrolase (periplasm, n-C14:1) (CLPNH141pp)
   Cardiolipin (tetratetradec-7-enoyl, n-C14:1) + H2O => H+ + 1,2-ditetradec-7-enoyl-sn-glycerol 3-phosphate + Phosphatidylglycerol (ditetradec-7-enoyl, n-C14:1)  (periplasm)

177. Phosphatidate phosphatase (periplasmic, n-C14:1) (PAPA141pp)
   H2O + 1,2-ditetradec-7-enoyl-sn-glycerol 3-phosphate => 1,2-Diacyl-sn-glycerol (ditetradec-7-enoyl, n-C14:1) + Phosphate  (periplasm)
   Genes: pgpB [b1278]

178. Phospholipase A1 (phosphatidate, n-C14:1) (periplasm) (PLIPA1A141pp), EC 3.1.1.32
   H2O + 1,2-ditetradec-7-enoyl-sn-glycerol 3-phosphate => 2-tetradec-7-enoyl-sn-glycerol 3-phosphate + Tetradecenoate (n-C14:1)  (periplasm)
   Genes: pldA [b3821]

179. Phospholipase A2 (phosphatidate, n-C14:1) (periplasm) (PLIPA2A141pp), EC 3.1.1.4
   H2O + 1,2-ditetradec-7-enoyl-sn-glycerol 3-phosphate => 1-tetradec-7-enoyl-sn-glycerol 3-phosphate + H+ + Tetradecenoate (n-C14:1)  (periplasm)
   Genes: pldA [b3821]

180. Lysophospholipase L1 (2-acylglycerophosphotidate, n-C14:1) (periplasm) (LPLIPAL1A141pp), EC 3.1.1.5
   1-tetradec-7-enoyl-sn-glycerol 3-phosphate + H2O => Glycerol 3-phosphate + H+ + Tetradecenoate (n-C14:1)  (periplasm)
   Genes: tesA [b0494]

181. Phospholipase A1 (phosphatidylglycerol, n-C14:1) (periplasm) (PLIPA1G141pp)
   H2O + Phosphatidylglycerol (ditetradec-7-enoyl, n-C14:1) => 2-Acyl-sn-glycero-3-phosphoglycerol (n-C14:1) + H+ + Tetradecenoate (n-C14:1)  (periplasm)
   Genes: pldA [b3821]

182. Phospholipase A2 (phosphatidylglycerol, n-C14:1) (periplasm) (PLIPA2G141pp)
   H2O + Phosphatidylglycerol (ditetradec-7-enoyl, n-C14:1) => 1-Acyl-sn-glycero-3-phosphoglycerol (n-C14:1) + H+ + Tetradecenoate (n-C14:1)  (periplasm)
   Genes: pldA [b3821]

183. Lysophospholipase L1 (2-acylglycerophosphoglycerol, n-C14:1) (periplasm) (LPLIPAL1G141pp)
   1-Acyl-sn-glycero-3-phosphoglycerol (n-C14:1) + H2O => Glycerophosphoglycerol + H+ + Tetradecenoate (n-C14:1)  (periplasm)
   Genes: tesA [b0494]

184. Cardiolipin synthase (periplasmic, n-C16:0) (CLPNS160pp)
   2 Phosphatidylglycerol (dihexadecanoyl, n-C16:0) <=> Cardiolipin (tetrahexadecanoyl, n-C16:0) + Glycerol  (periplasm)
   Genes: clsB [b0789] or clsA [b1249]

185. Cardiolipin hydrolase (periplasm, n-C16:0) (CLPNH160pp)
   Cardiolipin (tetrahexadecanoyl, n-C16:0) + H2O => H+ + 1,2-dihexadecanoyl-sn-glycerol 3-phosphate + Phosphatidylglycerol (dihexadecanoyl, n-C16:0)  (periplasm)

186. Phosphatidate phosphatase (periplasmic, n-C16:0) (PAPA160pp), EC 3.1.3.4
   H2O + 1,2-dihexadecanoyl-sn-glycerol 3-phosphate => 1,2-Diacyl-sn-glycerol (dihexadecanoyl, n-C16:0) + Phosphate  (periplasm)
   Genes: pgpB [b1278]

187. Phospholipase A1 (phosphatidate, n-C16:0) (periplasm) (PLIPA1A160pp), EC 3.1.1.32
   H2O + 1,2-dihexadecanoyl-sn-glycerol 3-phosphate => 2-hexadecanoyl-sn-glycerol 3-phosphate + Hexadecanoate (n-C16:0)  (periplasm)
   Genes: pldA [b3821]

188. Phospholipase A2 (phosphatidate, n-C16:0) (periplasm) (PLIPA2A160pp), EC 3.1.1.4
   H2O + 1,2-dihexadecanoyl-sn-glycerol 3-phosphate => 1-hexadecanoyl-sn-glycerol 3-phosphate + H+ + Hexadecanoate (n-C16:0)  (periplasm)
   Genes: pldA [b3821]

189. Lysophospholipase L1 (2-acylglycerophosphotidate, n-C16:0) (periplasm) (LPLIPAL1A160pp), EC 3.1.1.5
   1-hexadecanoyl-sn-glycerol 3-phosphate + H2O => Glycerol 3-phosphate + H+ + Hexadecanoate (n-C16:0)  (periplasm)
   Genes: tesA [b0494]

190. Apolipoprotein N-acyltransferase (phosphatidylglycerol, periplasm) (ALPATG160pp)
   Applipoprotein + Phosphatidylglycerol (dihexadecanoyl, n-C16:0) => 2-Acyl-sn-glycero-3-phosphoglycerol (n-C16:0) + Lipoprotein  (periplasm)
   Genes: lpp [b1677] and lnt [b0657]

191. Phospholipase A1 (phosphatidylglycerol, n-C16:0) (periplasm) (PLIPA1G160pp)
   H2O + Phosphatidylglycerol (dihexadecanoyl, n-C16:0) => 2-Acyl-sn-glycero-3-phosphoglycerol (n-C16:0) + H+ + Hexadecanoate (n-C16:0)  (periplasm)
   Genes: pldA [b3821]

192. Phospholipase A2 (phosphatidylglycerol, n-C16:0) (periplasm) (PLIPA2G160pp)
   H2O + Phosphatidylglycerol (dihexadecanoyl, n-C16:0) => 1-Acyl-sn-glycero-3-phosphoglycerol (n-C16:0) + H+ + Hexadecanoate (n-C16:0)  (periplasm)
   Genes: pldA [b3821]

193. Lysophospholipase L1 (2-acylglycerophosphoglycerol, n-C16:0) (periplasm) (LPLIPAL1G160pp)
   1-Acyl-sn-glycero-3-phosphoglycerol (n-C16:0) + H2O => Glycerophosphoglycerol + H+ + Hexadecanoate (n-C16:0)  (periplasm)
   Genes: tesA [b0494]

194. Cardiolipin synthase (periplasmic, n-C16:1) (CLPNS161pp)
   2 Phosphatidylglycerol (dihexadec-9-enoyl, n-C16:1) <=> Cardiolipin (tetrahexadec-9-enoyl, n-C16:1) + Glycerol  (periplasm)
   Genes: clsA [b1249] or clsB [b0789]

195. Cardiolipin hydrolase (periplasm, n-C16:1) (CLPNH161pp)
   Cardiolipin (tetrahexadec-9-enoyl, n-C16:1) + H2O => H+ + 1,2-dihexadec-9-enoyl-sn-glycerol 3-phosphate + Phosphatidylglycerol (dihexadec-9-enoyl, n-C16:1)  (periplasm)

196. Phosphatidate phosphatase (periplasmic, n-C16:1) (PAPA161pp)
   H2O + 1,2-dihexadec-9-enoyl-sn-glycerol 3-phosphate => 1,2-Diacyl-sn-glycerol (dihexadec-9-enoyl, n-C16:1) + Phosphate  (periplasm)
   Genes: pgpB [b1278]

197. Phospholipase A1 (phosphatidate, n-C16:1) (periplasm) (PLIPA1A161pp)
   H2O + 1,2-dihexadec-9-enoyl-sn-glycerol 3-phosphate => 2-hexadec-9-enoyl-sn-glycerol 3-phosphate + Hexadecenoate (n-C16:1)  (periplasm)
   Genes: pldA [b3821]

198. Phospholipase A2 (phosphatidate, n-C16:1) (periplasm) (PLIPA2A161pp)
   H2O + 1,2-dihexadec-9-enoyl-sn-glycerol 3-phosphate => 1-hexadec-9-enoyl-sn-glycerol 3-phosphate + H+ + Hexadecenoate (n-C16:1)  (periplasm)
   Genes: pldA [b3821]

199. Lysophospholipase L1 (2-acylglycerophosphotidate, n-C16:1) (periplasm) (LPLIPAL1A161pp)
   1-hexadec-9-enoyl-sn-glycerol 3-phosphate + H2O => Glycerol 3-phosphate + H+ + Hexadecenoate (n-C16:1)  (periplasm)
   Genes: tesA [b0494]

200. Phospholipase A1 (phosphatidylglycerol, n-C16:1) (periplasm) (PLIPA1G161pp)
   H2O + Phosphatidylglycerol (dihexadec-9-enoyl, n-C16:1) => 2-Acyl-sn-glycero-3-phosphoglycerol (n-C16:1) + H+ + Hexadecenoate (n-C16:1)  (periplasm)
   Genes: pldA [b3821]

201. Phospholipase A2 (phosphatidylglycerol, n-C16:1) (periplasm) (PLIPA2G161pp)
   H2O + Phosphatidylglycerol (dihexadec-9-enoyl, n-C16:1) => 1-Acyl-sn-glycero-3-phosphoglycerol (n-C16:1) + H+ + Hexadecenoate (n-C16:1)  (periplasm)
   Genes: pldA [b3821]

202. Lysophospholipase L1 (2-acylglycerophosphoglycerol, n-C16:1) (periplasm) (LPLIPAL1G161pp)
   1-Acyl-sn-glycero-3-phosphoglycerol (n-C16:1) + H2O => Glycerophosphoglycerol + H+ + Hexadecenoate (n-C16:1)  (periplasm)
   Genes: tesA [b0494]

203. Cardiolipin synthase (periplasmic, n-C18:0) (CLPNS180pp)
   2 Phosphatidylglycerol (dioctadecanoyl, n-C18:0) <=> Cardiolipin (tetraoctadecanoyl, n-C18:0) + Glycerol  (periplasm)
   Genes: clsA [b1249] or clsB [b0789]

204. Cardiolipin hydrolase (periplasm, n-C18:0) (CLPNH180pp)
   Cardiolipin (tetraoctadecanoyl, n-C18:0) + H2O => H+ + 1,2-dioctadecanoyl-sn-glycerol 3-phosphate + Phosphatidylglycerol (dioctadecanoyl, n-C18:0)  (periplasm)

205. Phosphatidate phosphatase (periplasmic, n-C18:0) (PAPA180pp)
   H2O + 1,2-dioctadecanoyl-sn-glycerol 3-phosphate => 1,2-Diacyl-sn-glycerol (dioctadecanoyl, n-C18:0) + Phosphate  (periplasm)
   Genes: pgpB [b1278]

206. Phospholipase A1 (phosphatidate, n-C18:0) (periplasm) (PLIPA1A180pp), EC 3.1.1.32
   H2O + 1,2-dioctadecanoyl-sn-glycerol 3-phosphate => 2-octadecanoyl-sn-glycerol 3-phosphate + Octadecanoate (n-C18:0)  (periplasm)
   Genes: pldA [b3821]

207. Phospholipase A2 (phosphatidate, n-C18:0) (periplasm) (PLIPA2A180pp), EC 3.1.1.4
   H2O + 1,2-dioctadecanoyl-sn-glycerol 3-phosphate => 1-octadecanoyl-sn-glycerol 3-phosphate + H+ + Octadecanoate (n-C18:0)  (periplasm)
   Genes: pldA [b3821]

208. Lysophospholipase L1 (2-acylglycerophosphotidate, n-C18:0) (periplasm) (LPLIPAL1A180pp), EC 3.1.1.5
   1-octadecanoyl-sn-glycerol 3-phosphate + H2O => Glycerol 3-phosphate + H+ + Octadecanoate (n-C18:0)  (periplasm)
   Genes: tesA [b0494]

209. Phospholipase A1 (phosphatidylglycerol, n-C18:0) (periplasm) (PLIPA1G180pp)
   H2O + Phosphatidylglycerol (dioctadecanoyl, n-C18:0) => 2-Acyl-sn-glycero-3-phosphoglycerol (n-C18:0) + H+ + Octadecanoate (n-C18:0)  (periplasm)
   Genes: pldA [b3821]

210. Phospholipase A2 (phosphatidylglycerol, n-C18:0) (periplasm) (PLIPA2G180pp)
   H2O + Phosphatidylglycerol (dioctadecanoyl, n-C18:0) => 1-Acyl-sn-glycero-3-phosphoglycerol (n-C18:0) + H+ + Octadecanoate (n-C18:0)  (periplasm)
   Genes: pldA [b3821]

211. Lysophospholipase L1 (2-acylglycerophosphoglycerol, n-C18:0) (periplasm) (LPLIPAL1G180pp)
   1-Acyl-sn-glycero-3-phosphoglycerol (n-C18:0) + H2O => Glycerophosphoglycerol + H+ + Octadecanoate (n-C18:0)  (periplasm)
   Genes: tesA [b0494]

212. Cardiolipin synthase (periplasmic, n-C18:1) (CLPNS181pp)
   2 Phosphatidylglycerol (dioctadec-11-enoyl, n-C18:1) <=> Cardiolipin (tetraoctadec-11-enoyl, n-C18:1) + Glycerol  (periplasm)
   Genes: clsA [b1249] or clsB [b0789]

213. Cardiolipin hydrolase (periplasm, n-C18:1) (CLPNH181pp)
   Cardiolipin (tetraoctadec-11-enoyl, n-C18:1) + H2O => H+ + 1,2-dioctadec-11-enoyl-sn-glycerol 3-phosphate + Phosphatidylglycerol (dioctadec-11-enoyl, n-C18:1)  (periplasm)

214. Phosphatidate phosphatase (periplasmic, n-C18:1) (PAPA181pp)
   H2O + 1,2-dioctadec-11-enoyl-sn-glycerol 3-phosphate => 1,2-Diacyl-sn-glycerol (dioctadec-11-enoyl, n-C18:1) + Phosphate  (periplasm)
   Genes: pgpB [b1278]

215. Phospholipase A1 (phosphatidate, n-C18:1) (periplasm) (PLIPA1A181pp)
   H2O + 1,2-dioctadec-11-enoyl-sn-glycerol 3-phosphate => 2-octadec-11-enoyl-sn-glycerol 3-phosphate + Octadecenoate (n-C18:1)  (periplasm)
   Genes: pldA [b3821]

216. Phospholipase A2 (phosphatidate, n-C18:1) (periplasm) (PLIPA2A181pp)
   H2O + 1,2-dioctadec-11-enoyl-sn-glycerol 3-phosphate => 1-octadec-11-enoyl-sn-glycerol 3-phosphate + H+ + Octadecenoate (n-C18:1)  (periplasm)
   Genes: pldA [b3821]

217. Lysophospholipase L1 (2-acylglycerophosphotidate, n-C18:1) (periplasm) (LPLIPAL1A181pp)
   1-octadec-11-enoyl-sn-glycerol 3-phosphate + H2O => Glycerol 3-phosphate + H+ + Octadecenoate (n-C18:1)  (periplasm)
   Genes: tesA [b0494]

218. Phospholipase A1 (phosphatidylglycerol, n-C18:1) (periplasm) (PLIPA1G181pp)
   H2O + Phosphatidylglycerol (dioctadec-11-enoyl, n-C18:1) => 2-Acyl-sn-glycero-3-phosphoglycerol (n-C18:1) + H+ + Octadecenoate (n-C18:1)  (periplasm)
   Genes: pldA [b3821]

219. Phospholipase A2 (phosphatidylglycerol, n-C18:1) (periplasm) (PLIPA2G181pp)
   H2O + Phosphatidylglycerol (dioctadec-11-enoyl, n-C18:1) => 1-Acyl-sn-glycero-3-phosphoglycerol (n-C18:1) + H+ + Octadecenoate (n-C18:1)  (periplasm)
   Genes: pldA [b3821]

220. Lysophospholipase L1 (2-acylglycerophosphoglycerol, n-C18:1) (periplasm) (LPLIPAL1G181pp)
   1-Acyl-sn-glycero-3-phosphoglycerol (n-C18:1) + H2O => Glycerophosphoglycerol + H+ + Octadecenoate (n-C18:1)  (periplasm)
   Genes: tesA [b0494]

221. Phosphatidylglycerol phosphate phosphatase (periplasm, n-C14:0) (PGPP140pp)
   H2O + Phosphatidylglycerophosphate (ditetradecanoyl, n-C14:0) => Phosphatidylglycerol (ditetradecanoyl, n-C14:0) + Phosphate  (periplasm)
   Genes: pgpA [b0418] or pgpB [b1278]

222. Phosphatidylglycerol phosphate phosphatase (periplasm, n-C14:1) (PGPP141pp)
   H2O + Phosphatidylglycerophosphate (ditetradec-7-enoyl, n-C14:1) => Phosphatidylglycerol (ditetradec-7-enoyl, n-C14:1) + Phosphate  (periplasm)
   Genes: pgpA [b0418] or pgpB [b1278]

223. Phosphatidylglycerol phosphate phosphatase (periplasm, n-C16:0) (PGPP160pp), EC 3.1.3.27
   H2O + Phosphatidylglycerophosphate (dihexadecanoyl, n-C16:0) => Phosphatidylglycerol (dihexadecanoyl, n-C16:0) + Phosphate  (periplasm)
   Genes: pgpA [b0418] or pgpB [b1278]

224. Phosphatidylglycerol phosphate phosphatase (periplasm, n-C16:1) (PGPP161pp), EC 3.1.3.27
   H2O + Phosphatidylglycerophosphate (dihexadec-9-enoyl, n-C16:1) => Phosphatidylglycerol (dihexadec-9-enoyl, n-C16:1) + Phosphate  (periplasm)
   Genes: pgpA [b0418] or pgpB [b1278]

225. Phosphatidylglycerol phosphate phosphatase (periplasm, n-C18:0) (PGPP180pp), EC 3.1.3.27
   H2O + Phosphatidylglycerophosphate (dioctadecanoyl, n-C18:0) => Phosphatidylglycerol (dioctadecanoyl, n-C18:0) + Phosphate  (periplasm)
   Genes: pgpA [b0418] or pgpB [b1278]

226. Phosphatidylglycerol phosphate phosphatase (periplasm, n-C18:1) (PGPP181pp), EC 3.1.3.27
   H2O + Phosphatidylglycerophosphate (dioctadec-11-enoyl, n-C18:1) => Phosphatidylglycerol (dioctadec-11-enoyl, n-C18:1) + Phosphate  (periplasm)
   Genes: pgpA [b0418] or pgpB [b1278]

227. Phospholipase A1 (phosphatidylethanolamine, n-C12:0) (periplasm) (PLIPA1E120pp)
   H2O + Phosphatidylethanolamine (didodecanoyl, n-C12:0) => 2-Acyl-sn-glycero-3-phosphoethanolamine (n-C12:0) + Dodecanoate (n-C12:0) + H+  (periplasm)
   Genes: pldA [b3821]

228. Phospholipase A1 (phosphatidylethanolamine, n-C14:0) (periplasm) (PLIPA1E140pp)
   H2O + Phosphatidylethanolamine (ditetradecanoyl, n-C14:0) => 2-Acyl-sn-glycero-3-phosphoethanolamine (n-C14:0) + H+ + Tetradecanoate (n-C14:0)  (periplasm)
   Genes: pldA [b3821]

229. Phospholipase A1 (phosphatidylethanolamine, n-C14:1) (periplasm) (PLIPA1E141pp)
   H2O + Phosphatidylethanolamine (ditetradec-7-enoyl, n-C14:1) => 2-Acyl-sn-glycero-3-phosphoethanolamine (n-C14:1) + H+ + Tetradecenoate (n-C14:1)  (periplasm)
   Genes: pldA [b3821]

230. Phospholipase A1 (phosphatidylethanolamine, n-C16:0) (periplasm) (PLIPA1E160pp), EC 3.1.1.32
   H2O + Phosphatidylethanolamine (dihexadecanoyl, n-C16:0) => 2-Acyl-sn-glycero-3-phosphoethanolamine (n-C16:0) + H+ + Hexadecanoate (n-C16:0)  (periplasm)
   Genes: pldA [b3821]

231. Phospholipase A1 (phosphatidylethanolamine, n-C16:1) (periplasm) (PLIPA1E161pp)
   H2O + Phosphatidylethanolamine (dihexadec-9enoyl, n-C16:1) => 2-Acyl-sn-glycero-3-phosphoethanolamine (n-C16:1) + H+ + Hexadecenoate (n-C16:1)  (periplasm)
   Genes: pldA [b3821]

232. Phospholipase A1 (phosphatidylethanolamine, n-C18:0) (periplasm) (PLIPA1E180pp), EC 3.1.1.32
   H2O + Phosphatidylethanolamine (dioctadecanoyl, n-C18:0) => 2-Acyl-sn-glycero-3-phosphoethanolamine (n-C18:0) + H+ + Octadecanoate (n-C18:0)  (periplasm)
   Genes: pldA [b3821]

233. Phospholipase A1 (phosphatidylethanolamine, n-C18:1) (periplasm) (PLIPA1E181pp)
   H2O + Phosphatidylethanolamine (dioctadec-11-enoyl, n-C18:1) => 2-Acyl-sn-glycero-3-phosphoethanolamine (n-C18:1) + H+ + Octadecenoate (n-C18:1)  (periplasm)
   Genes: pldA [b3821]

234. Phospholipase A2 (phosphatidylethanolamine, n-C12:0) (periplasm) (PLIPA2E120pp)
   H2O + Phosphatidylethanolamine (didodecanoyl, n-C12:0) => 1-Acyl-sn-glycero-3-phosphoethanolamine (n-C12:0) + Dodecanoate (n-C12:0) + H+  (periplasm)
   Genes: pldA [b3821]

235. Lysophospholipase L1 (2-acylglycerophosphoethanolamine, n-C12:0) (periplasm) (LPLIPAL1E120pp)
   1-Acyl-sn-glycero-3-phosphoethanolamine (n-C12:0) + H2O => Dodecanoate (n-C12:0) + Sn-Glycero-3-phosphoethanolamine + H+  (periplasm)
   Genes: tesA [b0494]

236. Glycerophosphodiester phosphodiesterase (Glycerophosphoethanolamine) (GPDDA2pp), EC 3.1.4.2, 3.1.4.46
   Sn-Glycero-3-phosphoethanolamine + H2O => Ethanolamine + Glycerol 3-phosphate + H+  (periplasm)
   Genes: glpQ [b2239]

237. Phospholipase A2 (phosphatidylethanolamine, n-C14:0) (periplasm) (PLIPA2E140pp)
   H2O + Phosphatidylethanolamine (ditetradecanoyl, n-C14:0) => 1-Acyl-sn-glycero-3-phosphoethanolamine (n-C14:0) + H+ + Tetradecanoate (n-C14:0)  (periplasm)
   Genes: pldA [b3821]

238. Lysophospholipase L1 (2-acylglycerophosphoethanolamine, n-C14:0) (periplasm) (LPLIPAL1E140pp)
   1-Acyl-sn-glycero-3-phosphoethanolamine (n-C14:0) + H2O => Sn-Glycero-3-phosphoethanolamine + H+ + Tetradecanoate (n-C14:0)  (periplasm)
   Genes: tesA [b0494]

239. Phospholipase A2 (phosphatidylethanolamine, n-C14:1) (periplasm) (PLIPA2E141pp)
   H2O + Phosphatidylethanolamine (ditetradec-7-enoyl, n-C14:1) => 1-Acyl-sn-glycero-3-phosphoethanolamine (n-C14:1) + H+ + Tetradecenoate (n-C14:1)  (periplasm)
   Genes: pldA [b3821]

240. Lysophospholipase L1 (2-acylglycerophosphoethanolamine, n-C14:1) (periplasm) (LPLIPAL1E141pp)
   1-Acyl-sn-glycero-3-phosphoethanolamine (n-C14:1) + H2O => Sn-Glycero-3-phosphoethanolamine + H+ + Tetradecenoate (n-C14:1)  (periplasm)
   Genes: tesA [b0494]

241. Phospholipase A2 (phosphatidylethanolamine, n-C16:0) (periplasm) (PLIPA2E160pp)
   H2O + Phosphatidylethanolamine (dihexadecanoyl, n-C16:0) => 1-Acyl-sn-glycero-3-phosphoethanolamine (n-C16:0) + H+ + Hexadecanoate (n-C16:0)  (periplasm)
   Genes: pldA [b3821]

242. Lysophospholipase L1 (2-acylglycerophosphoethanolamine, n-C16:0) (periplasm) (LPLIPAL1E160pp)
   1-Acyl-sn-glycero-3-phosphoethanolamine (n-C16:0) + H2O => Sn-Glycero-3-phosphoethanolamine + H+ + Hexadecanoate (n-C16:0)  (periplasm)
   Genes: tesA [b0494]

243. Phospholipase A2 (phosphatidylethanolamine, n-C16:1) (periplasm) (PLIPA2E161pp)
   H2O + Phosphatidylethanolamine (dihexadec-9enoyl, n-C16:1) => 1-Acyl-sn-glycero-3-phosphoethanolamine (n-C16:1) + H+ + Hexadecenoate (n-C16:1)  (periplasm)
   Genes: pldA [b3821]

244. Lysophospholipase L1 (2-acylglycerophosphoethanolamine, n-C16:1) (periplasm) (LPLIPAL1E161pp)
   1-Acyl-sn-glycero-3-phosphoethanolamine (n-C16:1) + H2O => Sn-Glycero-3-phosphoethanolamine + H+ + Hexadecenoate (n-C16:1)  (periplasm)
   Genes: tesA [b0494]

245. Phospholipase A2 (phosphatidylethanolamine, n-C18:0) (periplasm) (PLIPA2E180pp)
   H2O + Phosphatidylethanolamine (dioctadecanoyl, n-C18:0) => 1-Acyl-sn-glycero-3-phosphoethanolamine (n-C18:0) + H+ + Octadecanoate (n-C18:0)  (periplasm)
   Genes: pldA [b3821]

246. Lysophospholipase L1 (2-acylglycerophosphoethanolamine, n-C18:0) (periplasm) (LPLIPAL1E180pp)
   1-Acyl-sn-glycero-3-phosphoethanolamine (n-C18:0) + H2O => Sn-Glycero-3-phosphoethanolamine + H+ + Octadecanoate (n-C18:0)  (periplasm)
   Genes: tesA [b0494]

247. Phospholipase A2 (phosphatidylethanolamine, n-C18:1) (periplasm) (PLIPA2E181pp)
   H2O + Phosphatidylethanolamine (dioctadec-11-enoyl, n-C18:1) => 1-Acyl-sn-glycero-3-phosphoethanolamine (n-C18:1) + H+ + Octadecenoate (n-C18:1)  (periplasm)
   Genes: pldA [b3821]

248. Lysophospholipase L1 (2-acylglycerophosphoethanolamine, n-C18:1) (periplasm) (LPLIPAL1E181pp)
   1-Acyl-sn-glycero-3-phosphoethanolamine (n-C18:1) + H2O => Sn-Glycero-3-phosphoethanolamine + H+ + Octadecenoate (n-C18:1)  (periplasm)
   Genes: tesA [b0494]